# Pantothenate and CoA biosynthesis - Pseudoalteromonas sp. A25
KEGG pathway psaz00770
Organism: Pseudoalteromonas sp. A25 (Prokaryotes > Bacteria > other Gammaproteobacteria > Pseudoalteromonas)
Projected from a reference pathway through KEGG orthologs, so not all of it need apply to this organism.
Class: Metabolism > Metabolism of cofactors and vitamins

Coenzyme A biosynthesis, pantothenate => CoA (module M00120, complete in this genome)
1) Pantothenate => D-4'-Phosphopantothenate. ATP + Pantothenate <=> ADP + D-4'-Phosphopantothenate (R03018, EC 2.7.1.33). Catalysed by type III pantothenate kinase: coaX (PA25_31280).
2) D-4'-Phosphopantothenate => (R)-4'-Phosphopantothenoyl-L-cysteine. CTP + D-4'-Phosphopantothenate + L-Cysteine <=> CMP + Diphosphate + (R)-4'-Phosphopantothenoyl-L-cysteine (R04231, EC 6.3.2.5). Catalysed by phosphopantothenoylcysteine decarboxylase / phosphopantothenate---cysteine ligase: coaBC (PA25_29090).
3) (R)-4'-Phosphopantothenoyl-L-cysteine => Pantetheine 4'-phosphate. (R)-4'-Phosphopantothenoyl-L-cysteine <=> Pantetheine 4'-phosphate + CO2 (R03269, EC 4.1.1.36). Catalysed by phosphopantothenoylcysteine decarboxylase / phosphopantothenate---cysteine ligase: coaBC.
4) Pantetheine 4'-phosphate <=> Dephospho-CoA. ATP + Pantetheine 4'-phosphate <=> Diphosphate + Dephospho-CoA (R03035, EC 2.7.7.3). Catalysed by pantetheine-phosphate adenylyltransferase: coaD (PA25_28630).
5) Dephospho-CoA => CoA. ATP + Dephospho-CoA <=> ADP + CoA (R00130, EC 2.7.1.24). Catalysed by dephospho-CoA kinase: coaE (PA25_26960).

Pantothenate biosynthesis, valine/L-aspartate => pantothenate (module M00119, partly present)
1) L-Valine <=> 3-Methyl-2-oxobutanoic acid. L-Valine + 2-Oxoglutarate <=> 3-Methyl-2-oxobutanoic acid + L-Glutamate (R01214, EC 2.6.1.42). Catalysed by branched-chain amino acid aminotransferase: ilvE (PA25_30780).
2) 3-Methyl-2-oxobutanoic acid => 2-Dehydropantoate. 5,10-Methylenetetrahydrofolate + 3-Methyl-2-oxobutanoic acid + H2O <=> Tetrahydrofolate + 2-Dehydropantoate (R01226, EC 2.1.2.11). Catalysed by 3-methyl-2-oxobutanoate hydroxymethyltransferase: panB (PA25_27200).
3) 2-Dehydropantoate <=> (R)-Pantoate. (R)-Pantoate + NADP+ <=> 2-Dehydropantoate + NADPH + H+ (R02472, EC 1.1.1.169). Catalysed by 2-dehydropantoate 2-reductase: panE (PA25_28600).
4) New starting compound: L-Aspartate => beta-Alanine. L-Aspartate <=> beta-Alanine + CO2 (R00489, EC 4.1.1.11). Catalysed by aspartate 1-decarboxylase: PA25_05020.
5) (R)-Pantoate + beta-Alanine => Pantothenate. ATP + (R)-Pantoate + beta-Alanine <=> AMP + Diphosphate + Pantothenate (R02473, EC 6.3.2.1). Catalysed by pantoate--beta-alanine ligase: panC (PA25_27210).

Further reactions
- Pantetheine 4'-phosphate <=> Dephospho-CoA. Dephospho-CoA + H2O <=> Pantetheine 4'-phosphate + AMP (R03036, EC 3.6.1.9). Catalysed by nucleoside triphosphate diphosphatase: PA25_10190.
- CoA + Apo-[acyl-carrier protein] => Acyl-carrier protein + Adenosine 3',5'-bisphosphate. CoA + Apo-[acyl-carrier protein] <=> Adenosine 3',5'-bisphosphate + Acyl-carrier protein (R01625, EC 2.7.8.-). Catalysed by 4'-phosphopantetheinyl transferase: PA25_35690.
- Pyruvate => (S)-2-Acetolactate. (S)-2-Acetolactate + CO2 <=> 2 Pyruvate (R00226, EC 2.2.1.6). Catalysed by acetolactate synthase I/II/III large subunit: ilvG (PA25_30800), ilvB-1 (PA25_32910); acetolactate synthase I/III small subunit: ilvH (PA25_32900); acetolactate synthase II small subunit: PA25_30790.
- (S)-2-Acetolactate => (R)-2,3-Dihydroxy-3-methylbutanoate. (R)-2,3-Dihydroxy-3-methylbutanoate + NADP+ <=> (S)-2-Acetolactate + NADPH + H+ (R04439, EC 1.1.1.86). Catalysed by ketol-acid reductoisomerase: ilvC (PA25_20760).
- (R)-2,3-Dihydroxy-3-methylbutanoate => 3-Methyl-2-oxobutanoic acid. (R)-2,3-Dihydroxy-3-methylbutanoate <=> 3-Methyl-2-oxobutanoic acid + H2O (R04441, EC 4.2.1.9). Catalysed by dihydroxy-acid dehydratase: ilvD (PA25_30770).
- Pantetheine => Pantetheine 4'-phosphate. ATP + Pantetheine <=> ADP + Pantetheine 4'-phosphate (R02971, EC 2.7.1.33). Catalysed by type III pantothenate kinase: coaX.
- N-((R)-Pantothenoyl)-L-cysteine => (R)-4'-Phosphopantothenoyl-L-cysteine. ATP + N-((R)-Pantothenoyl)-L-cysteine <=> ADP + (R)-4'-Phosphopantothenoyl-L-cysteine (R04391, EC 2.7.1.33). Catalysed by type III pantothenate kinase: coaX.

Modules complete in this genome
- Valine/isoleucine biosynthesis, pyruvate => valine / 2-oxobutanoate => isoleucine (M00019)
- Coenzyme A biosynthesis, pantothenate => CoA (M00120)
